AGORA2 Enterococcus faecalis UAA1489: Glutathione metabolism
Organism: Enterococcus faecalis UAA1489
4 reactions and 4 genes.

reaction | equation | compartment | EC | gene rule | PMID
Alanyl Aminopeptidase (Cys-Gly) | L-cysteinylglycine + H2O -> L-cysteine + Glycine | cytosol | 3.4.11.1, 3.4.11.2, 3.4.11.23, 3.4.13.-, 3.4.13.18 | UA9_RS15070 or UA9_RS08730 | -
Gamma-Glutamylcysteine Synthetase | ATP + L-cysteine + L-glutamate -> ADP + gamma-L-Glutamyl-L-cysteine + H+ + phosphate | cytosol | 6.3.2.2 | UA9_RS19020 | -
Glutathione Synthetase | ATP + gamma-L-Glutamyl-L-cysteine + Glycine -> ADP + Reduced glutathione + H+ + phosphate | cytosol | 6.3.2.3 | UA9_RS19020 | -
glutathione disulfide reductase | 2 Reduced glutathione + NADP+ <-> Oxidized glutathione + H+ + NADPH | cytosol | 1.8.1.7 | UA9_RS20015 | -